One subsystem of 1010840.4 (emmamglass/PATHGENN), a genome-scale metabolic model of Streptococcus pyogenes MGAS1882: 3 reactions and 3 genes.
The model file names no subsystems; reactions are grouped by the subsystem or pathway that their identifiers have in BiGG, VMH, KEGG or MetaCyc, so a group may be only a fragment of its pathway.
The model names genes by KEGG entries, such as spy:SPy_1139. These are probably homologs, not this organism's own genes.

1. 2-Hydroxy-5-Methyl-Cis,Cis-Muconate 2-Oxo-5-Methyl-Cis-Muconate Isomerase, EC 5.3.2.-
   2-Hydroxy-5-methyl-cis,cis-muconate <-> 2-Oxo-5-methyl-cis-muconate  (cytosol)
   Genes: spy:SPy_1139

2. 4-Methylcatechol:oxygen 2,3-oxidoreductase(decyclizing), EC 1.13.11.2
   4-Methylcatechol + O2 -> 2-Hydroxy-5-methyl-cis,cis-muconic semialdehyde + H+  (cytosol)
   Genes: too:C7K38_03785 or stg:MGAS15252_1632

3. 3-Methylcatechol:oxygen 2,3-oxidoreductase(decyclizing), EC 1.13.11.2
   3-Methylcatechol + O2 -> 2-Hydroxy-6-oxo-hept-2,4-dienoate + H+  (cytosol)
   Genes: too:C7K38_03785 or stg:MGAS15252_1632

Genes: spy:SPy_1139, too:C7K38_03785, stg:MGAS15252_1632

Subsystem: Xylene degradation